Peptidoglycan Metabolism in an organism that the file does not name
Subsystem of Lreuteri_530 (Lactobacillus_reuteri_MM41A_GEM), a genome-scale metabolic model of an organism that the file does not name. It holds 3 reactions and 1 gene.
The model file names no subsystems; reactions are grouped by the subsystem or pathway that their identifiers have in BiGG, VMH, KEGG or MetaCyc, so a group may be only a fragment of its pathway.

- D-Alanyl-D-alanine + ATP + UDP-N-acetylmuramoyl-L-alanyl-gamma-D-glutamyl-L-lysine → ADP + H+ + Phosphate + UDP-N-acetylmuramoyl-L-alanyl-gamma-D-glutamyl-L-lysyl-D-alanyl-D-alanine in the cytosol. UDP-N-acetylmuramoyl-L-alanyl-D-glutamyl-L-lysyl-D-alanyl-D-alanine synthetase (gamma-glutamate) (EC 6.3.2.10), encoded by RLRE00794.
- D-Alanyl-D-alanine + ATP + UDP-N-acetylmuramoyl-L-alanyl-D-glutamyl-L-lysine → ADP + Phosphate + UDP-N-acetylmuramoyl-L-alanyl-D-glutamyl-L-lysyl-D-alanyl-D-alanine in the cytosol. UDP-N-acetylmuramoyl-L-alanyl-D-glutamyl-L-lysyl-D-alanyl-D-alanine synthetase (alpha-glutamate) (EC 6.3.2.10, 6.3.2.4), encoded by RLRE00794.
- D-Alanyl-D-lactate + ATP + UDP-N-acetylmuramoyl-L-alanyl-D-gamma-glutamyl-meso-2,6-diaminopimelate → ADP + H+ + Phosphate + UDP-N-acetylmuramoyl-L-alanyl-D-glutamyl-meso-2,6-diaminopimeloyl-D-alanyl-D-lactate in the cytosol. UDP-N-acetylmuramoyl-L-alanyl-D-glutamyl-meso-2,6-diaminopimeloyl-D-alanyl-D-lactate synthetase, encoded by RLRE00794.